Streptomycin biosynthesis in an organism or community that the file does not name
Subsystem of metacyc_16_0_correct_with_REVERSE (sthiele/pyasp), a genome-scale metabolic model of an organism or community that the file does not name. It holds 10 reactions.
The model file names no subsystems; reactions are grouped by the subsystem or pathway that their identifiers have in BiGG, VMH, KEGG or MetaCyc, so a group may be only a fragment of its pathway.

1. rxn03805
   dTDP-alpha-L-rhamnose: C16H24N2O15P2 => dTDP-L-dihydrostreptose: C16H24N2O15P2  (CCO-CYTOSOL)

2. RXN-9469
   CDP-alpha-D-glucose: C15H23N3O16P2 => CDP-N-methyl-L-glucosamine: C16H27N4O15P2  (CCO-CYTOSOL)

3. RXN-9470
   O-1,4-alpha-L-dihydrostreptosyl-streptidine 6-phosphate: C14H29N6O11P + CDP-N-methyl-L-glucosamine: C16H27N4O15P2 => H+: H + dihydrostreptomycin 6-phosphate: C21H43N7O15P + CDP: C9H12N3O11P2  (CCO-CYTOSOL)

4. RXN-9471
   dihydrostreptomycin 6-phosphate: C21H43N7O15P => 2 H+: H + streptomycin 6-phosphate: C21H41N7O15P  (CCO-CYTOSOL)

5. Streptomycin-6-phosphate phosphohydrolase
   H2O: H2O + streptomycin 6-phosphate: C21H41N7O15P => phosphate: HO4P + streptomycin: C21H42N7O12  (CCO-CYTOSOL)

6. ATP:streptomycin 6-phosphotransferase
   streptomycin: C21H42N7O12 + ATP: C10H12N5O13P3 => H+: H + streptomycin 6-phosphate: C21H41N7O15P + ADP: C10H12N5O10P2  (CCO-CYTOSOL)

7. 1-guanidino-1-deoxy-scyllo-inositol dehydrogenase
   1-guanidino-1-deoxy-scyllo-inositol: C7H16N3O5 => D-1-guanidino-1-deoxy-3-dehydro-scyllo-inositol: C7H14N3O5 + 2 H+: H  (CCO-CYTOSOL)

8. ATP:1D-1-guanidino-3-amino-1,3-dideoxy-scyllo-inositol6-phosphotransferase
   D-1-guanidino-3-amino-1,3-dideoxy-scyllo-inositol: C7H18N4O4 + ATP: C10H12N5O13P3 => H+: H + N1-amidinostreptamine 6-phosphate: C7H17N4O7P + ADP: C10H12N5O10P2  (CCO-CYTOSOL)

9. rxn03836
   N1-amidinostreptamine 6-phosphate: C7H17N4O7P + L-arginine: C6H15N4O2 => streptidine 6-phosphate: C8H19N6O7P + L-ornithine: C5H13N2O2  (CCO-CYTOSOL)

10. ATP:1-amino-1-deoxy-scyllo-inositol 4-phosphotransferase
   1-amino-1-deoxy-scyllo-inositol: C6H14NO5 + ATP: C10H12N5O13P3 => H+: H + 1-amino-1-deoxy-scyllo-inositol 4-phosphate: C6H13NO8P + ADP: C10H12N5O10P2  (CCO-CYTOSOL)